# De Novo Triacylglycerol Biosynthesis TG(20:3(5Z,8Z,11Z)/22:0/24:0) (SMP0091932, PW092953)

Organism: Rattus norvegicus
Category: Metabolic

## Description
A triglyceride (TG, triacylglycerol, TAG, or triacylglyceride) is an ester derived from glycerol and three fatty acids. Triglycerides are the main constituents of body fat in humans and other animals, as well as vegetable fat. They are also present in the blood to enable the bidirectional transference of adipose fat and blood glucose from the liver, and are a major component of human skin oils (Wikipedia). De novo biosynthesis of triglycerides is also known as the phosphatidic acid pathway, and it is mainly associated with the liver and adipose tissue. All membrane-localized enzymes are coloured dark green in the image. First, dihydroxyacetone phosphate (or glycerone phosphate) from glycolysis is used by the cytosolic enzyme glycerol-3-phosphate dehydrogenase [NAD(+)] to synthesize sn-glycerol 3-phosphate. Second, the mitochondrial outer membrane enzyme glycerol-3-phosphate acyltransferase esterifies an acyl-group to the sn-1 position of sn-glycerol 3-phosphate to form 1-acyl-sn-glycerol 3-phosphate (lysophosphatidic acid or LPA). The next three steps are localized to the endoplasmic reticulum membrane. The enzyme 1-acyl-sn-glycerol-3-phosphate acyltransferase converts LPA into phosphatidic acid (1,2-diacyl-sn-glycerol 3-phosphate) by esterifying an acyl-group to the sn-2 position of the glycerol backbone. Next, magnesium-dependent phosphatidate phosphatase catalyzes the conversion of phosphatidic acid into diacylglycerol. Last, the enzyme diacylglycerol O-acyltransferase synthesizes triacylglycerol from diacylglycerol and a fatty acyl-CoA.

## Reactions and transport
1. NADH + Dihydroxyacetone phosphate + Hydrogen Ion => NAD + Glycerol 3-phosphate; catalysed by Glycerol-3-phosphate dehydrogenase [NAD(+)], cytoplasmic (Gpd1l)
2. Meadoyl-CoA + Glycerol 3-phosphate => Coenzyme A + LPA(20:3(5Z,8Z,11Z)/0:0); catalysed by Glycerol-3-phosphate acyltransferase 2, mitochondrial (Gpat2)
3. Transport: LPA(20:3(5Z,8Z,11Z)/0:0) [Mitochondrial Outer Membrane] => LPA(20:3(5Z,8Z,11Z)/0:0) [Endoplasmic Reticulum Membrane]
4. Docosanoyl-CoA + LPA(20:3(5Z,8Z,11Z)/0:0) => Coenzyme A + PA(20:3(5Z,8Z,11Z)/22:0); catalysed by 1-acylglycerol-3-phosphate O-acyltransferase 1
5. Water + PA(20:3(5Z,8Z,11Z)/22:0) => Phosphate + DG(20:3(5Z,8Z,11Z)/22:0/0:0); catalysed by Lipin 2
6. Tetracosanoyl-CoA + DG(20:3(5Z,8Z,11Z)/22:0/0:0) => Coenzyme A + TG(20:3(5Z,8Z,11Z)/22:0/24:0); catalysed by Diacylglycerol O-acyltransferase (Dgat1)

## Linked pathways
Glycolysis via Dihydroxyacetone phosphate

## Proteins
Glycerol-3-phosphate dehydrogenase [NAD(+)] (Gpd1l, D3ZAP9); Glycerol-3-phosphate acyltransferase 2, mitochondrial (Gpat2, D3ZI76); 1-acylglycerol-3-phosphate O-acyltransferase 1; Lipin 2; Diacylglycerol O-acyltransferase 1 (Dgat1, Q9ERM3)

## Metabolites
Coenzyme A; DG(20:3(5Z,8Z,11Z)/22:0/0:0); Dihydroxyacetone phosphate; Docosanoyl-CoA; Glycerol 3-phosphate; Hydrogen Ion; LPA(20:3(5Z,8Z,11Z)/0:0); Meadoyl-CoA; NAD; NADH; PA(20:3(5Z,8Z,11Z)/22:0); Phosphate; TG(20:3(5Z,8Z,11Z)/22:0/24:0); Tetracosanoyl-CoA; Water